Lactobacillus rhamnosus 2166 (Tjmoutinho/Lactobacillus), a genome-scale metabolic model of Lacticaseibacillus rhamnosus: subsystems with one or two reactions
The model file names no subsystems; reactions are grouped by the subsystem or pathway that their identifiers have in BiGG, VMH, KEGG or MetaCyc, so a group may be only a fragment of its pathway.

- H2O + NAD + trans-2-Methyl-5-isopropylhexa-2,5-dienal <=> NADH + 2 H+ + trans-2-Methyl-5-isopropylhexa-2,5-dienoic acid in the cytosol. trans-2-Methyl-5-isopropylhexa-2,5-dienal dehydrogenase (EC 1.2.1.-), encoded by 1381116_._3_._peg_._2075.
- H2O + NAD + cis-2-Methyl-5-isopropylhexa-2,5-dienal <=> NADH + 2 H+ + cis-2-Methyl-5-isopropylhexa-2,5-dienoic acid in the cytosol. cis-2-Methyl-5-isopropylhexa-2,5-dienal dehydrogenase (EC 1.2.1.-), encoded by 1381116_._3_._peg_._2075.
Subsystem: Limonene and pinene degradation

- S-Ribosylhomocysteine => Homocysteine + 4-5-dihydroxy-2-3-pentanedione in the cytosol. S-ribosylhomocysteine lyase (EC 4.4.1.21), encoded by 1381116_._3_._peg_._697.
Subsystem: S-adenosyl-L-methionine cycle I

- H2O + H+ + Guanosine <=> NH3 + Xanthosine in the cytosol. Guanosine aminohydrolase (EC 3.5.4.15), encoded by 1381116_._3_._peg_._2162.
Subsystem: superpathway of purines degradation in plants

- Glycerol-3-phosphate + Ubiquinone-8 => Glycerone-phosphate + Ubiquinol-8 in the cytosol. sn-glycerol 3-phosphate:ubiquinone-8 oxidoreductase (EC 1.1.5.3, 1.1.99.5), encoded by 1381116_._3_._peg_._551.
- Glycerol-3-phosphate + 2-Demethylmenaquinone 8 => Glycerone-phosphate + 2-Demethylmenaquinol 8 in the cytosol. anaerobic glycerol-3-phosphate dehydrogenase (EC 1.1.5.3, 1.1.99.5), encoded by 1381116_._3_._peg_._551.
Subsystem: glycerol-3-phosphate to cytochrome bo oxidase electron transfer

- D-Arabinose5-phosphate <=> D-Ribulose5-phosphate in the cytosol. D-arabinose-5-phosphate aldose-ketose-isomerase (EC 5.3.1.13), encoded by 1381116_._3_._peg_._83.
Subsystem: superpathway of (Kdo)2-lipid A biosynthesis

- H2O + PPi => 2 Phosphate + H+ in the cytosol. diphosphate phosphohydrolase (EC 3.6.1.1), encoded by 1381116_._3_._peg_._441.
Subsystem: (aminomethyl)phosphonate degradation

- H2O + N-Acetyl-beta-alanine <=> Acetate + beta-Alanine in the cytosol. N-Acetyl-beta-alanine amidohydrolase (EC 3.5.1.21), encoded by 1381116_._3_._peg_._1314 or 1381116_._3_._peg_._44.
- beta-Alanyl-CoA <=> NH3 + Acrylyl-CoA in the cytosol. beta-alanyl-CoA ammonia-lyase (acryloyl-CoA-forming) (EC 4.3.1.6), encoded by 1381116_._3_._peg_._1370.
Subsystem: beta-Alanine metabolism

- CTP + Ciliatine <=> PPi + H+ + CMPciliatine in the cytosol. CTP:ethanolamine-phosphate cytidylyltransferase (EC 2.7.7.14), encoded by 1381116_._3_._peg_._249.
Subsystem: Phosphonate and phosphinate metabolism

- NAD + 2-Deoxy-D-gluconate <=> NADH + H+ + 3-Dehydro-2-deoxy-D-gluconate in the cytosol. 2-deoxy-D-gluconate 3-dehydrogenase (EC 1.1.1.125), encoded by 1381116_._3_._peg_._84.
Subsystem: 2-deoxy-D-glucose 6-phosphate degradation

- H2O + NAD + beta-Alanopine <=> NADH + Pyruvate + H+ + beta-Alanine in the cytosol. N-(D-1-carboxyethyl)-beta-alanine:NAD+ oxidoreductase (beta-alanine-forming) (EC 1.5.1.26), encoded by 1381116_._3_._peg_._1769.
Subsystem: pyruvate fermentation to opines

- 2 Acetyl-CoA <=> CoA + Acetoacetyl-CoA in the cytosol. Acetyl-CoA:acetyl-CoA C-acetyltransferase (EC 2.3.1.9), encoded by (1381116_._3_._peg_._1548 or 1381116_._3_._peg_._1549) or (1381116_._3_._peg_._1548 or 1381116_._3_._peg_._1549).
- NAD + 1-Alcohol <=> NADH + H+ + RCHO in the cytosol. primary_alcohol:NAD+ oxidoreductase (EC 1.1.1.1, 1.1.1.71), encoded by 1381116_._3_._peg_._61 or 1381116_._3_._peg_._706 or 1381116_._3_._peg_._707.
Subsystem: Fatty Acid Degradation

- S-Adenosyl-L-methionine + Cycloartenol <=> S-Adenosyl-homocysteine + H+ + 24-Methylenecycloartanol in the cytosol. rxn07312 (EC 2.1.1.41), encoded by 1381116_._3_._peg_._1768.
- S-Adenosyl-L-methionine + Zymosterol <=> S-Adenosyl-homocysteine + H+ + Fecosterol in the cytosol. S-Adenosyl-L-methionine:zymosterol C-methyltransferase (EC 2.1.1.41), encoded by 1381116_._3_._peg_._1768.
Subsystem: Steroid biosynthesis

- 2 Sucrose <=> D-Glucose + 1F-beta-D-Fructosylsucrose in the cytosol. sucrose:sucrose 1'-beta-D-fructosyltransferase (EC 2.4.1.99), encoded by 1381116_._3_._peg_._2259 or 1381116_._3_._peg_._2355.
Subsystem: fructan biosynthesis

- Glycerol [cytosol] <=> Glycerol [extracellular]. glycerol transport in/out via diffusion reversible, encoded by 1381116_._3_._peg_._1807 or 1381116_._3_._peg_._552.
Subsystem: glycerol degradation I

- ATP + Dephospho-CoA <=> Adenine + 2'-(5''-triphosphoribosyl)-3'-dephospho-CoA in the cytosol. ATP:3'-dephospho-CoA 5-triphosphoribosyltransferase (EC 2.4.2.52, 2.7.8.25), encoded by 1381116_._3_._peg_._1528.
Subsystem: citrate lyase activation

- L-Arginine + Glyceraldehyde3-phosphate <=> Phosphate + H+ + L-N2-(2-Carboxyethyl)arginine in the cytosol. rxn03762 (EC 2.5.1.66), encoded by 1381116_._3_._peg_._1696.
Subsystem: Clavulanic acid biosynthesis

- H2O + Benzamide => NH3 + Benzoate in the cytosol. Acylamide aminohydrolase (EC 3.5.1.4), encoded by 1381116_._3_._peg_._3280.
Subsystem: Aminobenzoate degradation

- H2O + Acetyl-CoA + Acetoacetyl-CoA => CoA + H+ + HMG-CoA in the cytosol. acetyl-CoA:acetoacetyl-CoA C-acetyltransferase (thioester-hydrolysing, carboxymethyl-forming) (EC 2.3.3.10, 4.1.3.5), encoded by 1381116_._3_._peg_._1545 or 1381116_._3_._peg_._1546.
Subsystem: Synthesis and degradation of ketone bodies

- 2 GSH + 15(S)-HPETE <=> H2O + Oxidized glutathione + 15(S)-HETE in the cytosol. Glutathione: 15-HPETE oxidoreductase (EC 1.11.1.9), encoded by 1381116_._3_._peg_._3607.
- 2 GSH + 5(S)-HPETE <=> H2O + Oxidized glutathione + 5-HETE in the cytosol. Glutathione: 5-HPETE oxidoreductase (EC 1.11.1.9), encoded by 1381116_._3_._peg_._3607.
Subsystem: Arachidonic acid metabolism

- CMP + 2 H+ + Plasmenylethanolamine <=> CDPethanolamine + 1-Alkenyl-2-acylglycerol in the cytosol. rxn07261 (EC 2.7.8.1), encoded by 1381116_._3_._peg_._667.
- CDPethanolamine + 1-Alkyl-2-acylglycerol <=> CMP + 2 H+ + 1-Alkyl-2-acylglycerophosphoethanolamine in the cytosol. CDPethanolamine:1-alkyl-2-acylglycerol ethanolaminephosphotransferase (EC 2.7.8.1), encoded by 1381116_._3_._peg_._667.
Subsystem: Ether lipid metabolism

- ATP + Lipoate <=> PPi + Lipoyl-AMP in the cytosol. ATP:lipoate adenylyltransferase (EC 2.7.7.63), encoded by 1381116_._3_._peg_._1615 or 1381116_._3_._peg_._1616.
Subsystem: Lipoic acid metabolism

- UDP-galactose + Undecaprenylphosphate <=> UMP + alpha-D-Galactosyl-diphosphoundecaprenol in the cytosol. UDP galactose:undecaprenyl-phosphate galactose phosphotransferase (EC 2.7.8.6), encoded by 1381116_._3_._peg_._1442.
Subsystem: succinoglycan biosynthesis

- H+ + Selenophosphate + L-Seryl-tRNA(Sec) <=> Phosphate + L-Selenocysteinyl-tRNA(Sec) in the cytosol. selenophosphate:L-seryl-tRNASec selenium transferase (EC 2.9.1.1), encoded by 1381116_._3_._peg_._1826 or 1381116_._3_._peg_._241 or 1381116_._3_._peg_._2750.
Subsystem: Selenocompound metabolism

- H2O + L-Ascorbate 6-phosphate => 3-keto-L-gulonate-6-phosphate in the cytosol. L-ascorbate 6-phosphate lactonase (EC 3.1.1.-), encoded by 1381116_._3_._peg_._1180 or 1381116_._3_._peg_._3634.
- Phosphate + H+ + GDP-L-galactose <=> GDP + L-Galactose 1-phosphate in the cytosol. rxn07493 (EC 2.7.7.-, 2.7.7.69), encoded by 1381116_._3_._peg_._875.
Subsystem: Ascorbate and aldarate metabolism

- H2O + NAD + 1-Hydroxy-2-naphthaldehyde <=> NADH + 2 H+ + 1-Hydroxy-2-naphthoate in the cytosol. rxn03921 (EC 1.2.1.-), encoded by 1381116_._3_._peg_._2075.
- H2O + NAD + o-Formylbenzoic acid <=> NADH + 2 H+ + Phthalate in the cytosol. 2-formylbenzoate:NAD+ oxidoreductase (EC 1.2.1.78), encoded by 1381116_._3_._peg_._2075.
Subsystem: Polycyclic aromatic hydrocarbon degradation

- 2-Oxo-6-aminocaproate => H2O + H+ + delta1-Piperideine-2-carboxylate in the cytosol. 6-Amino-2-oxohexanoate cyclation, no gene assigned.
- H2O + NADP + Lysopine <=> NADPH + Pyruvate + L-Lysine + H+ in the cytosol. N2-(D-1-carboxylethyl)-L-lysine:NADP+ oxidoreductase (L-lysine-forming) (EC 1.5.1.16), encoded by 1381116_._3_._peg_._1315.
Subsystem: Lysine degradation

- S-Adenosyl-L-methionine + Apigenin <=> S-Adenosyl-homocysteine + H+ + Acacetin in the cytosol. S-Adenosyl-L-methionine:5,7,4'-trihydroxyflavone 4'-O-methyltransferase (EC 2.1.1.75), encoded by 1381116_._3_._peg_._3151.
Subsystem: Flavone and flavonol biosynthesis

- Isopentenyldiphosphate + Farnesyldiphosphate => PPi + H+ + trans,trans,cis-Geranylgeranyl diphosphate in the cytosol. Farnesyl diphosphate:Isopentenyl diphosphate farnesyl cistransferase (EC 2.5.1.-), encoded by 1381116_._3_._peg_._2140 or 1381116_._3_._peg_._2141.
Subsystem: rubber biosynthesis

- H2O + NADP + Nitrite <=> NADPH + H+ + Nitrate in the cytosol. nitrite:NADP+ oxidoreductase (EC 1.7.1.2, 1.7.1.3), encoded by 1381116_._3_._peg_._612.
Subsystem: Nitrogen metabolism

- DMAPP + Leachianone G <=> PPi + H+ + Sophoraflavanone G in the cytosol. dimethylallyl-diphosphate:leachianone-G 2''-dimethylallyltransferase (EC 2.5.1.71), encoded by 1381116_._3_._peg_._3127.
Subsystem: sophoraflavanone G biosynthesis

- Phosphoenolpyruvate + Glycerone <=> Pyruvate + Glycerone-phosphate in the cytosol. Phosphoenolpyruvate:glycerone phosphotransferase (EC 2.7.1.121), encoded by 1381116_._3_._peg_._2938 or 1381116_._3_._peg_._2938 or (1381116_._3_._peg_._2940 or 1381116_._3_._peg_._2941) or (1381116_._3_._peg_._2942 or 1381116_._3_._peg_._2943).
Subsystem: glycerol degradation V

- NAD + 6-Phospho-D-gluconate <=> NADH + CO2 + D-Ribulose5-phosphate in the cytosol. rxn11040 (EC 1.1.1.343, 1.1.1.44), encoded by 1381116_._3_._peg_._1909 or 1381116_._3_._peg_._2394 or 1381116_._3_._peg_._2395.
Subsystem: heterolactic fermentation

- ADP [cytosol] + Phosphate [cytosol] + 4 H+ [extracellular] <=> H2O [cytosol] + ATP [cytosol] + 3 H+ [cytosol]. F(1)-ATPase (EC 3.6.3.14, 7.1.2.2), encoded by (1381116_._3_._peg_._1458 or 1381116_._3_._peg_._1459) and 1381116_._3_._peg_._1460 and 1381116_._3_._peg_._1461 and 1381116_._3_._peg_._848 and 1381116_._3_._peg_._849.
Subsystem: ATP biosynthesis

- L-Alanine <=> D-Alanine in the cytosol. alanine racemase (EC 5.1.1.1), encoded by 1381116_._3_._peg_._2440 or 1381116_._3_._peg_._1927.
- ATP + 2 D-Alanine => ADP + Phosphate + H+ + Ala-Ala in the cytosol. D-AlanineD-Alanine ligase (ADP-forming) (EC 6.3.2.4), no gene assigned.
Subsystem: D-Alanine metabolism

- CTP + KDO => PPi + H+ + CMP-KDO in the cytosol. CTP:3-deoxy-D-manno-octulosonate cytidylyltransferase (EC 2.7.7.38), encoded by 1381116_._3_._peg_._2138 or 1381116_._3_._peg_._2139.
Subsystem: Lipopolysaccharide biosynthesis

- D-Lactate + Ubiquinone-8 => Pyruvate + Ubiquinol-8 in the cytosol. D-lactate dehydrogenase (EC 1.1.-.-, 1.1.2.4, 1.1.5.-), encoded by 1381116_._3_._peg_._1027 or 1381116_._3_._peg_._2788.
Subsystem: superpathway of methylglyoxal degradation

- NADH + H+ + Ubiquinone-8 => NAD + Ubiquinol-8 in the cytosol. dihydronicotinamide adenine dinucleotide-coenzyme Q reductase (EC 1.6.5.2, 1.6.5.3, 1.6.5.9), encoded by 1381116_._3_._peg_._3579.
Subsystem: aerobic respiration I (cytochrome c)

- H2O + 2'-Hydroxybiphenyl-2-sulfinate <=> Sulfite + 2-Biphenylol in the cytosol. 2'-hydroxybiphenyl-2-sulfinate sulfohydrolase (EC 3.13.1.3), encoded by 1381116_._3_._peg_._2667 or 1381116_._3_._peg_._2668 or 1381116_._3_._peg_._65.
Subsystem: dibenzothiophene desulfurization

- H2O + 3-Ketolactose <=> beta-D-Glucose + 3-Keto-beta-D-galactose in the cytosol. 3-Ketolactose galactohydrolase (EC 3.2.1.23), encoded by 1381116_._3_._peg_._45.
Subsystem: lactose degradation II

- Violaxanthin <=> Neoxanthin in the cytosol. violaxanthin-neoxanthin isomerase (epoxide-opening) (EC 5.3.99.9), encoded by 1381116_._3_._peg_._1705 or 1381116_._3_._peg_._2252.
- 9'-cis-Neoxanthin <=> 9-cis-Violaxanthin in the cytosol. violaxanthin-neoxanthin isomerase (epoxide-opening) (EC 5.3.99.9), encoded by 1381116_._3_._peg_._1705 or 1381116_._3_._peg_._2252.
Subsystem: Carotenoid biosynthesis

- (Z)-Phenylacetaldehyde oxime <=> H2O + Benzyl cyanide in the cytosol. (Z)-phenylacetaldehyde-oxime hydro-lyase (EC 4.99.1.7), encoded by 1381116_._3_._peg_._2440.
Subsystem: Cyanoamino acid metabolism

- Isopentenyldiphosphate + Geranylgeranyl diphosphate => PPi + H+ + pendp in the cytosol. geranylgeranyl-diphosphate:isopentenyl-diphosphate transtransferase (EC 2.5.1.81), encoded by (1381116_._3_._peg_._3240 or 1381116_._3_._peg_._3527) or 1381116_._3_._peg_._3526.
Subsystem: ophiobolin F biosynthesis

- NADH + H+ + Chloral hydrate <=> H2O + NAD + Trichloroethanol in the cytosol. Trichloroethanol:NAD+ oxidoreductase (EC 1.1.1.1), encoded by 1381116_._3_._peg_._61 or 1381116_._3_._peg_._706 or 1381116_._3_._peg_._707.
Subsystem: Metabolism of xenobiotics by cytochrome P450

- CMP-N-acetylneuraminate + GM3 <=> CMP + H+ + GD3 in the cytosol. CMP-N-acetylneuraminate:alpha-N-acetylneuraminyl-2,3-beta-D-galactoside alpha-2,8-N-acetylneuraminyltransferase (EC 2.4.99.8), encoded by 1381116_._3_._peg_._3602.
- H2O + GM1 <=> Galactose + GM2 in the cytosol. D-Galactosyl-N-acetyl-D-galactosaminyl-(N-acetylneuraminyl)-D- galactosyl-D-glucosylceramide galactohydrolase (EC 3.2.1.23), encoded by 1381116_._3_._peg_._45.
Subsystem: Glycosphingolipid biosynthesis - ganglio series

- H+ + 4-Carboxymuconolactone => CO2 + 3-oxoadipate-enol-lactone in the cytosol. 4-Carboxymuconolactone carboxy-lyase (EC 4.1.1.44), encoded by 1381116_._3_._peg_._1747 or 1381116_._3_._peg_._1748.
- H2O + NADP + CO2 + Quinol => NADPH + O2 + 2 H+ + 4-Hydroxybenzoate in the cytosol. 4-hydroxybenzoate,NADPH:oxygen oxidoreductase (1-hydroxylating, decarboxylating) (EC 1.14.13.64), no gene assigned.
Subsystem: Benzoate degradation

- ATP + CoA + ocdca => PPi + AMP + H+ + strcoa in the cytosol. acyl-coenzyme A ligase (EC 6.2.1.3), encoded by 1381116_._3_._peg_._3181.
- ATP + CoA + Myristic acid => PPi + AMP + H+ + Myristoyl-CoA in the cytosol. acyl-coenzyme A ligase (EC 6.2.1.3), encoded by 1381116_._3_._peg_._3181.
Subsystem: long-chain fatty acid activation

- Mandelonitrile + Vicianose <=> H2O + (R)-Vicianin in the cytosol. rxn02604 (EC 3.2.1.119), encoded by 1381116_._3_._peg_._1148 or 1381116_._3_._peg_._1149 or 1381116_._3_._peg_._1178 or 1381116_._3_._peg_._2279.
Subsystem: vicianin bioactivation

- NADPH + H+ + N2-Acetyl-L-aminoadipyl-delta-phosphate => NADP + Phosphate + N2-Acetyl-L-aminoadipate semialdehyde in the cytosol. rxn04658 (EC 1.2.1.-), encoded by 1381116_._3_._peg_._2075.
Subsystem: L-lysine biosynthesis V

- NAD + CoA + 2-Oxoglutarate <=> NADH + CO2 + Succinyl-CoA in the cytosol. 2-Oxoglutarate dehydrogenase complex (EC 1.2.1.M9, 1.2.4.2, 1.8.1.4), encoded by 1381116_._3_._peg_._2912.
Subsystem: superpathway of cytosolic glycolysis (plants), pyruvate dehydrogenase and TCA cycle

- PRPP + 5-FU <=> PPi + 5-Fluorouridine monophosphate in the cytosol. 5-fluorouridine monophosphate:diphosphate phospho-alpha-D-ribosyl-transferase (EC 2.4.2.10), encoded by 1381116_._3_._peg_._3030 or 1381116_._3_._peg_._3031.
- H2O + H+ + 5'-Deoxy-5-fluorocytidine <=> NH3 + Doxifluridine in the cytosol. 5'-deoxy-5-fluorocytidine aminohydrolase (EC 3.5.4.5), encoded by 1381116_._3_._peg_._3599.
Subsystem: Drug metabolism - other enzymes

- H2O + Acrylamide => NH3 + Acrylate in the cytosol. AMID5 (EC 3.5.1.4), encoded by 1381116_._3_._peg_._3280.
Subsystem: Styrene degradation

- CO2 + 2-Oxobutyrate <=> H+ + Methyloxaloacetate in the cytosol. methyloxaloacetate carboxy-lyase (2-oxobutanoate-forming) (EC 4.1.1.3), encoded by 1381116_._3_._peg_._905.
- L-Citramalyl-CoA <=> H2O + Itaconyl-CoA in the cytosol. (3S)-citramalyl-CoA hydro-lyase (itaconyl-CoA-forming) (EC 4.2.1.56), encoded by 1381116_._3_._peg_._3228.
Subsystem: C5-Branched dibasic acid metabolism

- O2 + 2 p-hydroxyphenylpyruvate <=> 2 CO2 + 2 4-Hydroxyphenylacetate in the cytosol. 4-Hydroxyphenylpyruvate:oxygen oxidoreductase (decarboxylating) (EC 1.2.3.13), encoded by 1381116_._3_._peg_._1988 or 1381116_._3_._peg_._2397.
- NAD + 3,4-Dihydroxyphenylethyleneglycol <=> NADH + H+ + 3,4-Dihydroxymandelaldehyde in the cytosol. 3,4-Dihydroxyphenylethyleneglycol:NAD+ oxidoreductase (EC 1.1.1.1), encoded by 1381116_._3_._peg_._61 or 1381116_._3_._peg_._706 or 1381116_._3_._peg_._707.
Subsystem: Tyrosine metabolism

- ATP + Sedoheptulose7-phosphate <=> ADP + H+ + Sedoheptulose 1,7-bisphosphate in the cytosol. ATP:Sedoheptulose 7-phosphate 1-phosphotransferase (EC 2.7.1.11), encoded by 1381116_._3_._peg_._1304 or 1381116_._3_._peg_._2797.
Subsystem: sedoheptulose bisphosphate bypass

- NADP + D-glucose-6-phosphate <=> NADPH + H+ + 6-phospho-D-glucono-1-5-lactone in the cytosol. D-glucose-6-phosphate:NADP+ 1-oxidoreductase (EC 1.1.1.363, 1.1.1.49), encoded by 1381116_._3_._peg_._710.
Subsystem: pentose phosphate pathway (oxidative branch) I

- 3 S-Adenosyl-L-methionine <=> 4 H+ + 3 5-Methylthioadenosine + Nicotianamine in the cytosol. S-adenosyl-L-methionine:S-adenosyl-L-methionine 3-amino-3-carboxypropyltransferase (EC 2.5.1.43), encoded by 1381116_._3_._peg_._1610 or 1381116_._3_._peg_._3218.
Subsystem: 2'-deoxymugineic acid phytosiderophore biosynthesis

- D-Arabinonate <=> H2O + 2-Dehydro-3-deoxy-D-xylonate in the cytosol. D-Arabinonate hydro-lyase (EC 4.2.1.5), encoded by 1381116_._3_._peg_._2935.
Subsystem: superpathway of pentose and pentitol degradation

- S-Adenosyl-homocysteine + H+ + BET => S-Adenosyl-L-methionine + Dimethylglycine in the cytosol. S-adenosyl-L-methionine:N,N-dimethylglycine N-methyltransferase (EC 2.1.1.-, 2.1.1.157, 2.1.1.161), no gene assigned.
- S-Adenosyl-homocysteine + H+ + Dimethylglycine => S-Adenosyl-L-methionine + Sarcosine in the cytosol. S-adenosyl-L-methionine:sarcosine N-methyltransferase (EC 2.1.1.-, 2.1.1.156, 2.1.1.157), no gene assigned.
Subsystem: glycine betaine biosynthesis IV (from glycine)

- UDP-N-acetyl-D-mannosamine + Undecaprenyl diphospho N-acetyl-glucosamine => UDP + N-Acetyl-beta-D-mannosaminyl-1,4-N-acetyl-D- glucosaminyldiphosphoundecaprenol in the cytosol. UDP-N-acetyl-D-mannosamine:N-acetyl-beta-D-glucosaminyldiphosphoundecaprenol beta-1,4-N-acetylmannosaminyltransferase (EC 2.4.1.187), no gene assigned.
Subsystem: poly(ribitol phosphate) wall teichoic acid biosynthesis I (B. subtilis)

- NAD + CoA + 4MOP => NADH + CO2 + Isovaleryl-CoA in the cytosol. 4-methyl-2-oxopentanoate:NAD+ oxidoreductase (CoA-mehtylpropanoylating) (EC 1.2.1.25), no gene assigned.
Subsystem: L-leucine degradation I

- NAD + CoA + 3MOP => NADH + CO2 + 2-Methylbutyryl-CoA in the cytosol. (S)-3-methyl-2-oxopentanoate:NAD+ 2-oxidoreductase (CoA-methylbutanoylating) (EC 1.2.1.-, 1.2.1.25), no gene assigned.
Subsystem: L-isoleucine degradation I

- 1-4-Dihydroxy-2-naphthoate + Farnesylfarnesylgeraniol => CO2 + PPi + 2-Demethylmenaquinol 8 in the cytosol. 1,4-dihydroxy-2-naphthoate octaprenyltransferase (EC 2.5.1.74), no gene assigned.
- S-Adenosyl-L-methionine + 2-Demethylmenaquinol 8 => S-Adenosyl-homocysteine + H+ + Menaquinol 8 in the cytosol. S-adenosylmethione:2-demthylmenaquinole methyltransferase (menaquinone 8) (EC 2.1.1.163), no gene assigned.
Subsystem: superpathway of chorismate metabolism

- UDP-N-acetylglucosamine + Undecaprenylphosphate => UMP + Undecaprenyl diphospho N-acetyl-glucosamine in the cytosol. UDP-N-acetyl-D-glucosamine:undecaprenyl-phosphate N-acetyl-D-glucosamine phosphotransferase (EC 2.7.8.33), no gene assigned.
Subsystem: enterobacterial common antigen biosynthesis